A KEGG organism pathway
Organism: Zymomonas mobilis subsp. mobilis ATCC 10988 (Prokaryotes > Bacteria > Alphaproteobacteria > Zymomonas)
Derived from the reference map by orthology, which does not show that the pathway is active here.

[Interactions and regulation (reference wiring, genes placed by orthology)]
  Orthophosphate is linked to Zmob_0166 [phoR]/Zmob_1230 [phoR] (relation type not given).
  Zmob_0166 [phoR]/Zmob_1230 [phoR] activates Zmob_0164 [phoB] by phosphorylation.
  Zmob_0522 [glnD] activates Zmob_1018 [glnB].
  Nitrogen is linked to Zmob_0203 [ntrY] (relation type not given).
  Zmob_0203 [ntrY] activates Zmob_0204 [ntrX] by phosphorylation.
  Zmob_0027 [chvG] activates Zmob_0028 [chvI] by phosphorylation.
  The complex of Zmob_0739 [cheA] + Zmob_0417 [mcp]/Zmob_0637 [mcp]/Zmob_0737 [mcp] + Zmob_0744 [cheW] activates Zmob_0743 [cheY] and Zmob_0418 [cheB]/Zmob_0419 [cheB]/Zmob_0741 [cheB] by phosphorylation.
  Zmob_0418 [cheB]/Zmob_0419 [cheB]/Zmob_0741 [cheB] inhibits Zmob_0417 [mcp]/Zmob_0637 [mcp]/Zmob_0737 [mcp] by demethylation.
  Zmob_0740 [cheR] activates Zmob_0417 [mcp]/Zmob_0637 [mcp]/Zmob_0737 [mcp] by methylation.
  Zmob_0808 [divK] indirectly inhibits Zmob_1124 [cckA].
  Zmob_1124 [cckA] activates Zmob_0533 [chpT] by phosphorylation.
  Zmob_0533 [chpT] activates Zmob_1719 [ctrA] by phosphorylation.
  Zmob_1143 [flgM] inhibits Zmob_1147 [fliA].

[Genes]
  Zmob_0166: integral membrane sensor signal transduction histidine kinase [K07636; EC 2.7.13.3]
  Zmob_1230: histidine kinase [K07636; EC 2.7.13.3]
  Zmob_0164: two component transcriptional regulator, winged helix family [K07657]
  Zmob_0270: phosphate ABC transporter, periplasmic phosphate-binding protein [K02040]
  Zmob_0701: Acid phosphatase [K09474; EC 3.1.3.2]
  Zmob_0796: protease Do [K04771; EC 3.4.21.107]
  Zmob_1596: efflux transporter, RND family, MFP subunit [K07799]
  Zmob_1597: acriflavin resistance protein [K07788]
  Zmob_1598: acriflavin resistance protein [K07789]
  Zmob_1150: flagellin domain protein [K02406]
  Zmob_1147: RNA polymerase, sigma 28 subunit, FliA/WhiG subfamily [K02405]
  Zmob_1127: chemotaxis MotA protein [K02556]
  Zmob_1139: MotA/TolQ/ExbB proton channel [K02556]
  Zmob_0914: Beta-fructofuranosidase [K00692; EC 2.4.1.10]
  Zmob_0915: Beta-fructofuranosidase [K00692; EC 2.4.1.10]
  Zmob_0001: chromosomal replication initiator protein DnaA [K02313]
  Zmob_0027: integral membrane sensor signal transduction histidine kinase [K14980; EC 2.7.13.3]
  Zmob_0028: two component transcriptional regulator, winged helix family [K14981]
  Zmob_1014: HpcH/HpaI aldolase [K01644; EC 4.1.3.34]
  Zmob_1237: Malate dehydrogenase (oxaloacetate-decarboxylating) [K00027; EC 1.1.1.38]
  Zmob_0724: beta-lactamase [K01467; EC 3.5.2.6]
  Zmob_0522: UTP-GlnB uridylyltransferase, GlnD [K00990; EC 2.7.7.59]
  Zmob_1018: nitrogen regulatory protein P-II [K04751]
  Zmob_1019: glutamine synthetase, type I [K01915; EC 6.3.1.2]
  Zmob_0203: integral membrane sensor signal transduction histidine kinase [K13598; EC 2.7.13.3]
  Zmob_0204: two component, sigma54 specific, transcriptional regulator, Fis family [K13599]
  Zmob_0833: RNA polymerase, sigma 54 subunit, RpoN [K03092]
  Zmob_0740: MCP methyltransferase, CheR-type [K00575; EC 2.1.1.80]
  Zmob_0417: methyl-accepting chemotaxis sensory transducer [K03406]
  Zmob_0637: methyl-accepting chemotaxis sensory transducer [K03406]
  Zmob_0737: methyl-accepting chemotaxis sensory transducer [K03406]
  Zmob_0744: CheW protein [K03408]
  Zmob_0739: CheA signal transduction histidine kinase [K03407; EC 2.7.13.3]
  Zmob_0743: response regulator receiver protein [K03413]
  Zmob_0418: putative CheA signal transduction histidine kinase [K03412; EC 3.1.1.61, 3.5.1.44]
  Zmob_0419: response regulator receiver modulated CheB methylesterase [K03412; EC 3.1.1.61, 3.5.1.44]
  Zmob_0741: response regulator receiver modulated CheB methylesterase [K03412; EC 3.1.1.61, 3.5.1.44]
  Zmob_0808: response regulator receiver protein [K11443]
  Zmob_1124: multi-sensor hybrid histidine kinase [K13587; EC 2.7.13.3]
  Zmob_0533: Protein of unknown function DUF2328 [K13588]
  Zmob_1719: two component transcriptional regulator, winged helix family [K13584]
  Zmob_0446: sigma54 specific transcriptional regulator, Fis family [K10941]
  Zmob_1151: sigma54 specific transcriptional regulator, Fis family [K10943]
  Zmob_0349: ubiquinol-cytochrome c reductase, iron-sulfur subunit [K00411; EC 7.1.1.8]
  Zmob_0348: Cytochrome b/b6 domain-containing protein [K00412]
  Zmob_0347: cytochrome c1 [K00413]
  Zmob_1563: cytochrome bd ubiquinol oxidase subunit I [K00425; EC 7.1.1.7]
  Zmob_1562: cytochrome d ubiquinol oxidase, subunit II [K00426; EC 7.1.1.7]
  Zmob_0393: polysaccharide export protein [K01991]
  Zmob_0690: protein tyrosine phosphatase [K25307; EC 3.1.3.48]
  Zmob_1143: Anti-sigma-28 factor FlgM family protein [K02398]

This pathway is Two-component system - Zymomonas mobilis subsp. mobilis ATCC 10988.
KEGG pathway zmm02020
Class: Environmental Information Processing > Signal transduction
